bin38.mdl (vicru93/Community-scale-metabolic-modelling-in-AD): Exchange and demand reactions
Organism: an organism or community that the file does not name
107 reactions.

Boundary reactions, extracellular space, both ways: Riboflavin; K+; H2; Gly-Phe; Co2+; L-alanylglycine; L-Proline; Gly-Met; H2S; Uracil; Succinate; Deoxyadenosine; Salicin; Glycine; Adenosine; Gly-Tyr; H+; Acetate; TRHL; gly-pro-L; Cl-; ala-L-glu-L; Deoxyguanosine; gly-asn-L; D-Fructose; Mg; GLUM; Sulfate; Tetrathionate; CoA; Formate; Sucrose; Na+; H2S2O3; Cu2+; D-Glucose; O2; 5-Aminolevulinate; Putrescine; Ala-Ala; NH3; Molybdate; Enterobactin; Ala-His; Pyruvate; Ethanol; Deoxyuridine; L-Tryptophan; Inosine; D-Lactate; Fe-enterochlin; L-Serine; ABEE; gly-asp-L; Ca2+; L-Methionine; Sulfite; Dulcose; Fumarate; D-Mannitol; Citrate; Hg2+; Phosphate; Thymidine; Spermidine; Cd2+; Deoxyinosine; Ala-Gln; ala-L-Thr-L; H2O; Uridine; Deoxycytidine; ocdca; met-L-ala-L; fe3; Gly-Leu; Ni2+; 4-Hydroxybenzoate; L-Tyrosine; CO2; gly-glu-L; Gly-Cys; Mn2+; Cytidine; Zn2+; AMP; Glycolate; N-Acetyl-D-glucosamine; Palmitate; Nitrite; Gly-Gln; Thiamin; GSH; 5-Methylthio-D-ribose; Pb; ala-L-asp-L; Maltose; (R)-1,2-Propanediol; Myristic acid; Fe2+; D-Mannose; Cys-Gly; Acetaldehyde; Ala-Leu; Ursin.
Boundary reactions, cytosol, leaves the system: glycogen(n-1); Biomass.